Histidine metabolism in Variovorax paradoxus EPS
Subsystem of EMBL GEMs Variovorax paradoxus EPS, a genome-scale metabolic model of Variovorax paradoxus EPS. It holds 16 reactions and 20 genes.
The model file names no subsystems; reactions are grouped by the subsystem or pathway that their identifiers have in BiGG, VMH, KEGG or MetaCyc, so a group may be only a fragment of its pathway.

reaction | equation | compartment | EC | gene rule | PMID
Phosphoribosylpyrophosphate synthetase | ATP + Alpha-D-Ribose 5-phosphate <=> AMP + H+ + 5-Phospho-alpha-D-ribose 1-diphosphate | cytosol | 2.7.6.1 | WP_013543366.1 | -
ATP phosphoribosyltransferase | ATP + 5-Phospho-alpha-D-ribose 1-diphosphate => Diphosphate + 1-(5-Phosphoribosyl)-ATP | cytosol | 2.4.2.17 | WP_013539711.1 | -
Phosphoribosyl-ATP pyrophosphatase | H2O + 1-(5-Phosphoribosyl)-ATP => H+ + Diphosphate + 1-(5-Phosphoribosyl)-AMP | cytosol | 3.6.1.31 | WP_013539726.1 | -
Phosphoribosyl-AMP cyclohydrolase | H2O + 1-(5-Phosphoribosyl)-AMP => 1-(5-Phosphoribosyl)-5-[(5-phosphoribosylamino)methylideneamino]imidazole-4-carboxamide | cytosol | 3.5.4.19 | WP_013539725.1 | -
1-(5-phosphoribosyl)-5-[(5-phosphoribosylamino)methylideneamino)imidazole-4-carboxamide isomerase | 1-(5-Phosphoribosyl)-5-[(5-phosphoribosylamino)methylideneamino]imidazole-4-carboxamide <=> 5-[(5-phospho-1-deoxyribulos-1-ylamino)methylideneamino]-1-(5-phosphoribosyl)imidazole-4-carboxamide | cytosol | 5.3.1.16 | WP_013539719.1 | -
Imidazole-glycerol-3-phosphate synthase | L-Glutamine + 5-[(5-phospho-1-deoxyribulos-1-ylamino)methylideneamino]-1-(5-phosphoribosyl)imidazole-4-carboxamide => 5-Amino-1-(5-Phospho-D-ribosyl)imidazole-4-carboxamide + D-erythro-1-(Imidazol-4-yl)glycerol 3-phosphate + L-Glutamate + H+ | cytosol | 4.1.3.- | WP_013539718.1 and WP_013539724.1 | -
Imidazoleglycerol-phosphate dehydratase | D-erythro-1-(Imidazol-4-yl)glycerol 3-phosphate => H2O + 3-(Imidazol-4-yl)-2-oxopropyl phosphate | cytosol | 4.2.1.19 | WP_013539717.1 | -
Histidinol-phosphate transaminase | L-Glutamate + 3-(Imidazol-4-yl)-2-oxopropyl phosphate => 2-Oxoglutarate + L-Histidinol phosphate | cytosol | 2.6.1.9 | WP_013538940.1 or WP_013539716.1 or WP_013540084.1 | -
Histidinol-phosphatase | H2O + L-Histidinol phosphate => L-Histidinol + Phosphate | cytosol | 3.1.3.15 | WP_013542485.1 or WP_013543748.1 | -
Histidinol dehydrogenase | H2O + L-Histidinol + 2 Nicotinamide adenine dinucleotide => 3 H+ + L-Histidine + 2 Nicotinamide adenine dinucleotide - reduced | cytosol | 1.1.1.23 | WP_013539712.1 | -
Histidase r | L-Histidine => Ammonium + Urocanate | cytosol | 4.3.1.3 | WP_013538652.1 or WP_013543837.1 | -
Urocanase | H2O + Urocanate => 4-Imidazolone-5-propanoate | cytosol | 4.2.1.49 | WP_013538653.1 | -
Imidazolonepropionase | H2O + 4-Imidazolone-5-propanoate => H+ + N-Formimidoyl-L-glutamate | cytosol | 3.5.2.7 | WP_013538659.1 | -
Formimidoylglutamase | H+ + H2O + N-Formimidoyl-L-glutamate => L-Glutamate + Formamide | cytosol | 3.5.3.8 | - | -
FORGLUIH | 2 H+ + H2O + N-Formimidoyl-L-glutamate => Ammonia + N-Formyl-L-glutamate | cytosol | 3.5.3.13 | WP_013538660.1 | -
N-Formyl-L-glutamate amidohydrolase | H2O + N-Formyl-L-glutamate => Formate + L-Glutamate + 2 H+ | cytosol | 3.5.1.68 | WP_013538661.1 | -

Genes: WP_013539711.1, WP_013538660.1, WP_013538652.1, WP_013543837.1, WP_013539712.1, WP_013542485.1, WP_013543748.1, WP_013538940.1, WP_013539716.1, WP_013540084.1, WP_013539718.1, WP_013539724.1, WP_013539717.1, WP_013538659.1, WP_013538661.1, WP_013539725.1, WP_013539726.1, WP_013539719.1, WP_013543366.1, WP_013538653.1